One subsystem of KBase model GCF_000626675.1, a genome-scale metabolic model of Corynebacterium glyciniphilum AJ 3170: 14 reactions and 15 genes.
The model file names no subsystems; reactions are grouped by the subsystem or pathway that their identifiers have in BiGG, VMH, KEGG or MetaCyc, so a group may be only a fragment of its pathway.

reaction | equation | compartment | EC | gene rule | PMID
beta-D-Glucose:NAD+ 1-oxoreductase | NAD + beta-D-Glucose <-> NADH + H+ + Gluconolactone | cytosol | 1.1.1.118, 1.1.1.47 | CGLY_RS05465 | -
beta-D-Glucose:NADP+ 1-oxoreductase | NADP + beta-D-Glucose <-> NADPH + H+ + Gluconolactone | cytosol | 1.1.1.119, 1.1.1.47 | CGLY_RS05465 | -
ATP:D-ribose 5-phosphotransferase | ATP + D-Ribose <-> ADP + H+ + ribose-5-phosphate | cytosol | 2.7.1.15 | CGLY_RS16170 | -
D-ribose-5-phosphate aldose-ketose-isomerase | ribose-5-phosphate <-> D-Ribulose5-phosphate | cytosol | 5.3.1.6 | CGLY_RS11755 | -
D-Ribulose-5-phosphate 3-epimerase | D-Ribulose5-phosphate <-> D-Xylulose5-phosphate | cytosol | 5.1.3.1 | CGLY_RS08455 | -
Sedoheptulose-7-phosphate:D-glyceraldehyde-3-phosphate glycolaldehyde transferase | Glyceraldehyde3-phosphate + Sedoheptulose7-phosphate <-> ribose-5-phosphate + D-Xylulose5-phosphate | cytosol | 2.2.1.1 | CGLY_RS08550 and CGLY_RS11210 | -
ATP:D-ribose-5-phosphate diphosphotransferase | ATP + ribose-5-phosphate <-> AMP + H+ + PRPP | cytosol | 2.7.6.1 | CGLY_RS05125 | -
2-deoxy-D-ribose-5-phosphate acetaldehyde-lyase (D-glyceraldehyde-3-phosphate-forming) | deoxyribose-5-phosphate <-> Acetaldehyde + Glyceraldehyde3-phosphate | cytosol | 4.1.2.4 | CGLY_RS03075 and CGLY_RS00885 | -
sedoheptulose-7-phosphate:D-glyceraldehyde-3-phosphate glyceronetransferase | Glyceraldehyde3-phosphate + Sedoheptulose7-phosphate <-> D-fructose-6-phosphate + D-Erythrose4-phosphate | cytosol | 2.2.1.2 | CGLY_RS08545 | -
Deoxyribokinase | ADP + H+ + deoxyribose-5-phosphate <-> ATP + Thyminose | cytosol | 2.7.1.15 | CGLY_RS16170 | -
ATP:D-Gluconate 6-phosphotransferase | ATP + GLCN <-> ADP + H+ + 6-Phospho-D-gluconate | cytosol | 2.7.1.12 | CGLY_RS13165 and CGLY_RS16015 | -
6-Phospho-D-gluconate:NADP+ 2-oxidoreductase (decarboxylating) | NADP + 6-Phospho-D-gluconate -> NADPH + CO2 + D-Ribulose5-phosphate | cytosol | 1.1.1.351, 1.1.1.44 | CGLY_RS09085 | -
beta-D-Glucose-6-phosphate:NADP+ 1-oxoreductase | NADP + beta-D-Glucose 6-phosphate <-> NADPH + H+ + 6-phospho-D-glucono-1-5-lactone | cytosol | 1.1.1.49 | CGLY_RS08540 | -
6-Phospho-D-glucono-1,5-lactone lactonohydrolase | H2O + 6-phospho-D-glucono-1-5-lactone -> H+ + 6-Phospho-D-gluconate | cytosol | 3.1.1.31 | CGLY_RS08530 | -

Genes: CGLY_RS05465, CGLY_RS11755, CGLY_RS16170, CGLY_RS08455, CGLY_RS08530, CGLY_RS08545, CGLY_RS03075, CGLY_RS00885, CGLY_RS05125, CGLY_RS09085, CGLY_RS08550, CGLY_RS11210, CGLY_RS13165, CGLY_RS16015, CGLY_RS08540

Subsystem: Pentose phosphate pathway